new_model_add_4 (marichards/methanococcus): Cysteine and methionine metabolism
Organism: an organism or community that the file does not name
16 reactions and 13 genes.
The model file names no subsystems; reactions are grouped by the subsystem or pathway that their identifiers have in BiGG, VMH, KEGG or MetaCyc, so a group may be only a fragment of its pathway.

- O-Acetyl-L-homoserine + H2S => H + Homocysteine + Acetate in the cytosol. O-Acetyl-L-homoserine acetate-lyase (adding methanethiol) (EC 2.5.1.49, 4.2.99.10), encoded by fig|267377.1.peg.12.
- Homocysteine + 5-Methyltetrahydropteroyltri-L-glutamate <=> L-Methionine + Tetrahydropteroyltri-L-glutamate in the cytosol. 5-Methyltetrahydropteroyltri-L-glutamate:L-homocysteine (EC 2.1.1.14), encoded by fig|267377.1.peg.401.
- L-Methionine + H2O + ATP => Phosphate + PPi + S-Adenosyl-L-methionine in the cytosol. ATP:L-methione S-adenosyltransferase (EC 2.5.1.6), encoded by fig|267377.1.peg.1640.
- H + S-Adenosyl-L-methionine => CO2 + S-Adenosylmethioninamine in the cytosol. S-Adenosyl-L-methionine carboxy-lyase (EC 4.1.1.50), encoded by fig|267377.1.peg.1583.
- Putrescine + S-Adenosylmethioninamine => H + 5-Methylthioadenosine + Spermidine in the cytosol. S-Adenosylmethioninamine:putrescine 3-aminopropyltransferase (EC 2.5.1.16), encoded by fig|267377.1.peg.1584.
- H + Phosphate + 5-Methylthioadenosine <=> Adenine + methylthioribose-1-phosphate in the cytosol. 5'-Methylthioadenosine:orthophosphate (EC 2.4.2.28), encoded by fig|267377.1.peg.185.
- methylthioribose-1-phosphate <=> methylthioribulose-1-phosphate in the cytosol. 5-Methylthio-5-deoxy-D-ribose-1-phosphate ketol-isomerase (EC 5.3.1.23), encoded by fig|267377.1.peg.1618.
- methylthioribulose-1-phosphate => H2O + 2_3-diketo5-methylthio-1-phosphopentane in the cytosol. S-Methyl-5-thio-D-ribulose-1-phosphate hydro-lyase (EC 4.2.1.109), encoded by fig|267377.1.peg.1187.
- H + 5-Methylthioadenosine + Spermine => Spermidine + S-Adenosylmethioninamine in the cytosol. S-Adenosylmethioninamine:putrescine 3-aminopropyltransferase (EC 2.5.1.16, 2.5.1.22), encoded by unknown gene.
- Oxidized thioredoxin + L-Methionine + H2O <=> Reduced thioredoxin + L-Methionine_S-oxide in the cytosol. L-methionine:oxidized-thioredoxin S-oxidoreductase (EC 1.8.4.13, 1.8.4.14), encoded by fig|267377.1.peg.848.
- O-Acetyl-L-homoserine + H2S2O3 + Reduced thioredoxin => Oxidized thioredoxin + Homocysteine + Sulfite + Acetate in the cytosol. O-Acetyl-L-homoserine acetate-lyase (adding methanethiol), encoded by fig|267377.1.peg.12.
- H2O + S-Adenosyl-homocysteine <=> Homocysteine + Adenosine in the cytosol. S-Adenosyl-L-homocysteine hydrolase (EC 3.3.1.1), encoded by fig|267377.1.peg.920.
- Homocysteine + 5-Methyltetrahydrofolate => L-Methionine + Tetrahydrofolate in the cytosol. 5-Methyltetrahydrofolate:L-homocysteine S-methyltransferase (EC 2.1.1.13), encoded by fig|267377.1.peg.1151 and fig|267377.1.peg.829.
- L-Homoserine + Succinyl-CoA => CoA + O-Succinyl-L-homoserine in the cytosol. Succinyl-CoA:L-homoserine O-succinyltransferase (EC 2.3.1.46), encoded by unknown gene.
- H2S + O-Succinyl-L-homoserine => H + Homocysteine + Succinate in the cytosol. O-Succinyl-L-homoserine succinate-lyase (adding cysteine) (EC 2.5.1.-, 2.5.1.48), encoded by fig|267377.1.peg.12.
- L-Glutamate + 4-methylthio_2-oxobutyrate => L-Methionine + 2-Oxoglutarate in the cytosol. 2-keto-4-methylthiobutyrate transamination (EC 2.6.1.5, 2.6.1.57), encoded by fig|267377.1.peg.1527.

Genes: fig|267377.1.peg.12, fig|267377.1.peg.401, fig|267377.1.peg.1584, fig|267377.1.peg.185, fig|267377.1.peg.1618, fig|267377.1.peg.1640, fig|267377.1.peg.1583, fig|267377.1.peg.920, fig|267377.1.peg.848, fig|267377.1.peg.1151, fig|267377.1.peg.829, fig|267377.1.peg.1527, fig|267377.1.peg.1187